Drug metabolism in Bacillus subtilis QB928
Subsystem of AGORA2 Bacillus subtilis QB928, a genome-scale metabolic model of Bacillus subtilis QB928, version 2.01. It holds 9 reactions and 5 genes.

1. Glycerone Phosphate Phosphohydrolase (Fostamatinib)
   O2 [extracellular space] + R788 (Fostamatinib) [extracellular space] => CO2 [extracellular space] + H+ [cytosol] + phosphate [cytosol] + R406 [extracellular space]
   Genes: 1220533.3.594.peg or 1220533.3.986.peg

2. Balsalazide Microbiota azo-reduction (NADP)
   Balsalazide + 2 H+ + 2 NADPH <=> 5-Aminosalicylic Acid (Mesalamine) + 4-Aminobenzoyl-Beta-Alanine + 2 NADP+  (cytosol)
   Genes: 1220533.3.979_4.peg

3. 5-aminosalicylic acid acetylation
   5-Aminosalicylic Acid (Mesalamine) + Acetyl-CoA => N-Acetyl-5-Aminosalicylic Acid + CoA  (cytosol)
   Genes: 1220533.3.3643_48.peg

4. Olsalazine Microbiota azo-reduction (NADP)
   2 H+ + 2 NADPH + Olsalazine <=> 2 5-Aminosalicylic Acid (Mesalamine) + 2 NADP+  (cytosol)
   Genes: 1220533.3.979_4.peg

5. Sulfasalazine Microbiota azo-reduction (NADP)
   3 H+ + 2 NADPH + Sulfasalazine <=> 5-Aminosalicylic Acid (Mesalamine) + 2 NADP+ + Sulfapyridine  (cytosol)
   Genes: 1220533.3.979_4.peg

6. Cytidine Deaminase (Gemcitabine)
   Gemcitabine + H2O + H+ => 2,2-Difluorodeoxyuridine + Ammonium  (cytosol)
   Genes: 1220533.3.2689.peg

7. 5-aminosalicylic acid acetylation
   Acetyl-CoA + Isoniazid <=> N-Acetylisoniazid + CoA  (cytosol)
   Genes: 1220533.3.3643_48.peg

8. Neoprontosil Microbiota azo-reduction (NADP)
   5 H+ + 5 NADPH + Neoprontosil + 2 Ammonium <=> 4 H2O + 5 NADP+ + 3 Sulfanilamide  (cytosol)
   Genes: 1220533.3.979_4.peg

9. Prontosil Microbiota azo-reduction (NADP)
   2 H+ + 2 NADPH + Prontosil <=> 2 NADP+ + Sulfanilamide + 1,2,4-Triaminobenzene  (cytosol)
   Genes: 1220533.3.979_4.peg

Genes: 1220533.3.3643_48.peg, 1220533.3.594.peg, 1220533.3.986.peg, 1220533.3.979_4.peg, 1220533.3.2689.peg